Pathway: Biosynthesis of nucleotide sugars - Sporosarcina thermotolerans
KEGG pathway stho01250
Organism: Sporosarcina thermotolerans (Prokaryotes > Bacteria > Bacilli > Sporosarcina)
The steps and any description are KEGG's general ones. This genome's genes are matched to them by orthology.
Only part of this genome's gene assignments is listed here.
Class: Pathway map

UDP-ManNAcA biosynthesis, UDP-GlcNAc => UDP-ManNAcA (module M01014, complete in this genome):
Step 1: UDP-N-acetyl-alpha-D-glucosamine <=> UDP-N-acetyl-D-mannosamine (R00420, EC 5.1.3.14). Catalysed by UDP-N-acetylglucosamine 2-epimerase (non-hydrolysing): wecB (QNH10_00245).
Step 2: UDP-N-acetyl-D-mannosamine => UDP-N-acetyl-D-mannosaminouronate. UDP-N-acetyl-D-mannosamine + 2 NAD+ + H2O <=> UDP-N-acetyl-D-mannosaminouronate + 2 NADH + 2 H+ (R03317, EC 1.1.1.336). Catalysed by UDP-N-acetyl-D-mannosaminuronic acid dehydrogenase: QNH10_20230.

UDP-MurNAc biosynthesis, Fru-6P => UDP-MurNAc (module M00995, partly present):
Step 1: D-Fructose 6-phosphate => D-Glucosamine 6-phosphate. Reaction R00768.
Step 2: D-Glucosamine 6-phosphate => alpha-D-Glucosamine 1-phosphate. Reaction R02060.
Step 3: alpha-D-Glucosamine 1-phosphate => N-Acetyl-alpha-D-glucosamine 1-phosphate. Acetyl-CoA + alpha-D-Glucosamine 1-phosphate <=> CoA + N-Acetyl-alpha-D-glucosamine 1-phosphate (R05332, EC 2.3.1.157). Catalysed by bifunctional UDP-N-acetylglucosamine pyrophosphorylase / glucosamine-1-phosphate N-acetyltransferase: glmU (QNH10_02395).
Step 4: N-Acetyl-alpha-D-glucosamine 1-phosphate => UDP-N-acetyl-alpha-D-glucosamine. UTP + N-Acetyl-alpha-D-glucosamine 1-phosphate <=> Diphosphate + UDP-N-acetyl-alpha-D-glucosamine (R00416, EC 2.7.7.23). Catalysed by bifunctional UDP-N-acetylglucosamine pyrophosphorylase / glucosamine-1-phosphate N-acetyltransferase: glmU.
Step 5: UDP-N-acetyl-alpha-D-glucosamine => UDP-N-acetyl-3-(1-carboxyvinyl)-D-glucosamine. Phosphoenolpyruvate + UDP-N-acetyl-alpha-D-glucosamine <=> UDP-N-acetyl-3-(1-carboxyvinyl)-D-glucosamine + Orthophosphate (R00660, EC 2.5.1.7). Catalysed by UDP-N-acetylglucosamine 1-carboxyvinyltransferase: QNH10_00325.
Step 6: UDP-N-acetyl-3-(1-carboxyvinyl)-D-glucosamine => UDP-N-acetylmuramate. UDP-N-acetylmuramate + NAD+ <=> UDP-N-acetyl-3-(1-carboxyvinyl)-D-glucosamine + NADH + H+ (R03191, EC 1.3.1.98). Catalysed by UDP-N-acetylmuramate dehydrogenase: murB (QNH10_05305). Alternatively: UDP-N-acetylmuramate + NADP+ <=> UDP-N-acetyl-3-(1-carboxyvinyl)-D-glucosamine + NADPH + H+ (R03192, EC 1.3.1.98). Catalysed by UDP-N-acetylmuramate dehydrogenase: murB.

Further reactions:
* D-Glucose 1-phosphate => UDP-glucose. UTP + D-Glucose 1-phosphate <=> Diphosphate + UDP-glucose (R00289, EC 2.7.7.9). Catalysed by UTP--glucose-1-phosphate uridylyltransferase: galU (QNH10_19970).
* UDP-glucuronate <=> UDP-D-galacturonate (R01385, EC 5.1.3.6). Catalysed by UDP-glucuronate 4-epimerase: QNH10_19895.

Modules complete in this genome:
* UDP-ManNAcA biosynthesis, UDP-GlcNAc => UDP-ManNAcA (M01014)
